One subsystem of SRR9206167.asm1 (Gibbons-Lab/2021_microbiome_course_data), a genome-scale metabolic model of an organism or community that the file does not name: 6 reactions and 4 genes.
The model file names no subsystems; reactions are grouped by the subsystem or pathway that their identifiers have in BiGG, VMH, KEGG or MetaCyc, so a group may be only a fragment of its pathway.

1. A6PAG
   ATP + D-Galactose → ADP + D-Galactose 6-phosphate + H+  (cytosol)

2. CD6P
   CTP + D-Fructose 6-phosphate → CDP + D-Fructose 1,6-bisphosphate + H+  (cytosol)
   Genes: k141_2_38

3. D Fructose 1 phosphate D glyceraldehyde 3 phosphate lyase, EC 4.1.2.13
   D-Fructose 1-phosphate ⇌ Dihydroxyacetone phosphate + D-Glyceraldehyde  (cytosol)
   Genes: k141_53_293

4. ID6P
   D-Fructose 6-phosphate + ITP → D-Fructose 1,6-bisphosphate + H+ + IDP  (cytosol)
   Genes: k141_2_38

5. Mannose 1 phosphate guanylyltransferase, EC 2.7.7.13
   GTP + H+ + D-Mannose 1-phosphate → GDP-D-mannose + Diphosphate  (cytosol)
   Genes: k141_21_60 or k141_63_1

6. UTP:D-fructose-6-phosphate 1-phosphotransferase EC:2.7.1.11
   D-Fructose 6-phosphate + UTP → D-Fructose 1,6-bisphosphate + H+ + UDP  (cytosol)
   Genes: k141_2_38

Subsystem: Fructose and mannose metabolism